One subsystem of AGORA2 Streptococcus dysgalactiae subsp equisimilis ATCC 12394, a genome-scale metabolic model of Streptococcus dysgalactiae subsp equisimilis ATCC 12394, version 2.01: 13 reactions and 12 genes.

reaction | equation | compartment | EC | gene rule | PMID
ATP:2-deoxy-5-hydroxymethylcytidine-5-diphosphate phosphotransferase | 2-Deoxy-5-hydroxymethylcytidine-5-diphosphate + ATP <=> 2-Deoxy-5-hydroxymethylcytidine-5-triphosphate + ADP | cytosol | - | WP_014612331.1 | -
dCMP deaminase irreversible | dCMP + Water + proton => dUMP + Ammonium | cytosol | - | SDE12394_RS08890 | -
5-Nucleotidase (dUMP) | dUMP + Water => Deoxyuridine + hydrogenphosphate | cytosol | 3.1.3.5, 3.1.3.89 | SDE12394_RS04310 | -
dCTP aminohydrolase (dUMP-forming) | dCTP + 2 Water => dUMP + Ammonium + Diphosphate | cytosol | - | I6H74_RS07110 [WP_003058840.1] or SDE12394_RS05620 | -
DUTP Diphosphatase | dUTP + Water => dUMP + proton + Diphosphate | cytosol | 3.6.1.-, 3.6.1.23, 3.6.1.9 | (SDE12394_RS09385 or I6H74_RS02820 [WP_003053378.1]) or (SDE12394_RS01725 or WP_012766572.1) | -
5-Nucleotidase (UMP) | Water + UMP => hydrogenphosphate + Uridine | cytosol | 3.1.3.5 | SDE12394_RS04310 | -
Pyrimidine-Nucleoside Phosphorylase (Uracil) | hydrogenphosphate + Uridine <=> alpha-D-Ribose 1-phosphate + uracil | cytosol | 2.4.2.2, 2.4.2.3 | SDE12394_RS05630 or WP_014612301.1 | -
pyrimidine nucleoside phosphorylase cytosine | cytosine + alpha-D-Ribose 1-phosphate <=> Cytidine + hydrogenphosphate | cytosol | 2.4.2.2 | SDE12394_RS05630 or WP_014612301.1 | -
Cytidine Deaminase | Cytidine + Water + proton => Ammonium + Uridine | cytosol | 3.5.4.5 | (SDE12394_RS05620 or I6H74_RS07110 [WP_003058840.1]) or SDE12394_RS07395 | -
5-Nucleotidase (dCMP) | dCMP + Water => Deoxycytidine + hydrogenphosphate | cytosol | 3.1.3.5, 3.1.3.89 | SDE12394_RS04310 | -
Deoxycytidine Deaminase | Deoxycytidine + Water + proton => Deoxyuridine + Ammonium | cytosol | 3.5.4.5 | (I6H74_RS07110 [WP_003058840.1] or SDE12394_RS05620) or SDE12394_RS07395 | -
5-Nucleotidase (CMP) | CMP + Water => Cytidine + hydrogenphosphate | cytosol | 3.1.3.5, 3.1.3.91 | SDE12394_RS04310 | -
5-Nucleotidase (dTMP) | dTMP + Water => hydrogenphosphate + Thymidine | cytosol | 3.1.3.35, 3.1.3.5, 3.1.3.89 | SDE12394_RS04310 | -

Subsystem: Pyrimidine catabolism